# Metabolic pathways - Actinokineospora sp. UTMC 2448 (part 2 of 9)
KEGG pathway actu01100
Organism: Actinokineospora sp. UTMC 2448 (Prokaryotes > Bacteria > Actinomycetota > Actinokineospora)
The steps and any description are KEGG's general ones. This genome's genes are matched to them by orthology.

## Gluconeogenesis, oxaloacetate => fructose-6P (module M00003, complete in this genome)
7. Glycerone phosphate + D-Glyceraldehyde 3-phosphate <=> D-Fructose 1,6-bisphosphate. Reaction R01068 (kbaY, fba), as in step 4 of module M00001.
8. D-Fructose 1,6-bisphosphate <=> D-Fructose 6-phosphate. D-Fructose 1,6-bisphosphate + H2O <=> D-Fructose 6-phosphate + Orthophosphate (R00762, EC 3.1.3.11). Catalysed by fructose-1,6-bisphosphatase II: glpX (Actkin_00749).

## C5 isoprenoid biosynthesis, non-mevalonate pathway (module M00096, complete in this genome)
1. D-Glyceraldehyde 3-phosphate + Pyruvate <=> 1-Deoxy-D-xylulose 5-phosphate. Pyruvate + D-Glyceraldehyde 3-phosphate <=> 1-Deoxy-D-xylulose 5-phosphate + CO2 (R05636, EC 2.2.1.7). Catalysed by 1-deoxy-D-xylulose-5-phosphate synthase: dxs_1 (Actkin_01708), dxs_3 (Actkin_02986).
2. 1-Deoxy-D-xylulose 5-phosphate <=> 2-C-Methyl-D-erythritol 4-phosphate. 2-C-Methyl-D-erythritol 4-phosphate + NADP+ <=> 1-Deoxy-D-xylulose 5-phosphate + NADPH + H+ (R05688, EC 1.1.1.267). Catalysed by 1-deoxy-D-xylulose-5-phosphate reductoisomerase: dxr (Actkin_04848).
3. 2-C-Methyl-D-erythritol 4-phosphate <=> 4-(Cytidine 5'-diphospho)-2-C-methyl-D-erythritol. 2-C-Methyl-D-erythritol 4-phosphate + CTP <=> 4-(Cytidine 5'-diphospho)-2-C-methyl-D-erythritol + Diphosphate (R05633, EC 2.7.7.60). Catalysed by 2-C-methyl-D-erythritol 4-phosphate cytidylyltransferase: ispD (Actkin_00403).
4. 4-(Cytidine 5'-diphospho)-2-C-methyl-D-erythritol <=> 2-Phospho-4-(cytidine 5'-diphospho)-2-C-methyl-D-erythritol. 4-(Cytidine 5'-diphospho)-2-C-methyl-D-erythritol + ATP <=> 2-Phospho-4-(cytidine 5'-diphospho)-2-C-methyl-D-erythritol + ADP (R05634, EC 2.7.1.148). Catalysed by 4-diphosphocytidyl-2-C-methyl-D-erythritol kinase: ispE (Actkin_00652).
5. 2-Phospho-4-(cytidine 5'-diphospho)-2-C-methyl-D-erythritol <=> 2-C-Methyl-D-erythritol 2,4-cyclodiphosphate. 2-Phospho-4-(cytidine 5'-diphospho)-2-C-methyl-D-erythritol <=> 2-C-Methyl-D-erythritol 2,4-cyclodiphosphate + CMP (R05637, EC 4.6.1.12). Catalysed by 2-C-methyl-D-erythritol 2,4-cyclodiphosphate synthase: ispF (Actkin_00402).
6. 2-C-Methyl-D-erythritol 2,4-cyclodiphosphate <=> 1-Hydroxy-2-methyl-2-butenyl 4-diphosphate. 2-C-Methyl-D-erythritol 2,4-cyclodiphosphate + 2 Reduced ferredoxin <=> 1-Hydroxy-2-methyl-2-butenyl 4-diphosphate + H2O + 2 Oxidized ferredoxin (R08689, EC 1.17.7.1). Catalysed by (E)-4-hydroxy-3-methylbut-2-enyl-diphosphate synthase: ispG_1 (Actkin_02985), ispG_2 (Actkin_04846). Alternatively: 1-Hydroxy-2-methyl-2-butenyl 4-diphosphate + H2O + Oxidized flavodoxin <=> 2-C-Methyl-D-erythritol 2,4-cyclodiphosphate + Reduced flavodoxin (R10859, EC 1.17.7.3). Catalysed by (E)-4-hydroxy-3-methylbut-2-enyl-diphosphate synthase: ispG_1, ispG_2.
7. 1-Hydroxy-2-methyl-2-butenyl 4-diphosphate <=> Isopentenyl diphosphate. 1-Hydroxy-2-methyl-2-butenyl 4-diphosphate + 2 Reduced ferredoxin + 2 H+ <=> Isopentenyl diphosphate + 2 Oxidized ferredoxin + H2O (R05884, EC 1.17.7.4). Catalysed by 4-hydroxy-3-methylbut-2-en-1-yl diphosphate reductase: ispH (Actkin_00743).
8. Isopentenyl diphosphate <=> Dimethylallyl diphosphate (R01123, EC 5.3.3.2). Catalysed by isopentenyl-diphosphate Delta-isomerase: idi (Actkin_01095).

## Type II polyketide backbone biosynthesis, acyl-CoA + malonyl-CoA => polyketide (module M00778, complete in this genome)
1. Malonyl-CoA <=> 3,5,7,9,11,13,15-Heptaoxo-hexadecanoyl-[acp]. 8 Malonyl-CoA + Acyl-carrier protein <=> 3,5,7,9,11,13,15-Heptaoxo-hexadecanoyl-[acp] + 8 CO2 + 8 CoA (R09258, EC 2.3.1.-). Catalysed by minimal PKS ketosynthase (KS/KS alpha): Actkin_02486; minimal PKS chain-length factor (CLF/KS beta): Actkin_02487; minimal PKS acyl carrier protein: Actkin_02488.
2. 3,5,7,9,11,13,15-Heptaoxo-hexadecanoyl-[acp] <=> 7,9,12-Octaketide intermediate 1 (R09259). Catalysed by minimal PKS ketosynthase (KS/KS alpha): Actkin_02486; minimal PKS chain-length factor (CLF/KS beta): Actkin_02487; minimal PKS acyl carrier protein: Actkin_02488.
3. 7,9,12-Octaketide intermediate 1 <=> 7,9,12-Octaketide intermediate 2. Reaction R09262. No gene is listed for this step.
4. 7,9,12-Octaketide intermediate 2 <=> 7,9,12-Octaketide intermediate 3. Reaction R09265. No gene is listed for this step.
5. 7,9,12-Octaketide intermediate 3 <=> Octaketide bicyclic intermediate. 7,9,12-Octaketide intermediate 3 <=> Octaketide bicyclic intermediate + H2O (R09305, EC 4.-.-.-). Catalysed by cyclase: Actkin_02827.
6. From the substrate of step 1: Malonamoyl-[acyl-carrier protein] + Malonyl-CoA <=> 18-Carbamoyl-3,5,7,9,11,13,15,17-octaoxooctadecanoyl-[acp]. Malonamoyl-[acyl-carrier protein] + 8 Malonyl-CoA <=> 18-Carbamoyl-3,5,7,9,11,13,15,17-octaoxooctadecanoyl-[acp] + 8 CO2 + 8 CoA (R11516, EC 2.3.1.260). Catalysed by minimal PKS ketosynthase (KS/KS alpha): Actkin_02486; minimal PKS chain-length factor (CLF/KS beta): Actkin_02487; minimal PKS acyl carrier protein: Actkin_02488.
7. 18-Carbamoyl-3,5,7,9,11,13,15,17-octaoxooctadecanoyl-[acp] <=> C-9 Reduced nonaketamide. Reaction R06642. No gene is listed for this step.
8. C-9 Reduced nonaketamide <=> Nonaketamide monocyclic intermediate. Reaction R09187. No gene is listed for this step.
9. Nonaketamide monocyclic intermediate <=> Nonaketamide tricyclic intermediate (R09188). Catalysed by cyclase: kynB_1 (Actkin_02483).
10. From the substrate of step 6: Malonyl-CoA <=> 3,5,7,9,11,13,15,17,19-Nonaoxo-eicosanoyl-[acp]. 10 Malonyl-CoA + Acyl-carrier protein <=> 3,5,7,9,11,13,15,17,19-Nonaoxo-eicosanoyl-[acp] + 10 CO2 + 10 CoA (R06643, EC 2.3.1.235, 2.3.1.-). Catalysed by minimal PKS ketosynthase (KS/KS alpha): Actkin_02486; minimal PKS chain-length factor (CLF/KS beta): Actkin_02487; minimal PKS acyl carrier protein: Actkin_02488.
11. 3,5,7,9,11,13,15,17,19-Nonaoxo-eicosanoyl-[acp] <=> 7,9,12-Decaketide intermediate 1. Reaction R09260. No gene is listed for this step.
12. 7,9,12-Decaketide intermediate 1 <=> 7,9,12-Decaketide intermediate 2. Reaction R09263. No gene is listed for this step.
13. 7,9,12-Decaketide intermediate 2 <=> 7,9,12-Decaketide intermediate 3. Reaction R09266. No gene is listed for this step.
14. 7,9,12-Decaketide intermediate 3 <=> Deoxynogalonate (R09325). Catalysed by cyclase: kynB_1.
15. From the product of step 10: 3,5,7,9,11,13,15,17,19-Nonaoxo-eicosanoyl-[acp] <=> 7,12-Decaketide intermediate 1. 3,5,7,9,11,13,15,17,19-Nonaoxo-eicosanoyl-[acp] <=> 7,12-Decaketide intermediate 1 + H2O (R09268, EC 4.2.1.-). Catalysed by C7-C12 aromatase (ARO/CYC): Actkin_02485.
16. 7,12-Decaketide intermediate 1 <=> Decaketide tricyclic intermediate (R09350). Catalysed by cyclase: kynB_1.
17. From the product of step 10: 3,5,7,9,11,13,15,17,19-Nonaoxo-eicosanoyl-[acp] <=> 9,14-Decaketide intermediate 1. Reaction R09269. No gene is listed for this step.

## Heme biosynthesis, bacteria, glutamyl-tRNA => coproporphyrin III => heme (module M00926, complete in this genome)
1. L-Glutamyl-tRNA(Glu) <=> (S)-4-Amino-5-oxopentanoate. L-Glutamyl-tRNA(Glu) + NADPH + H+ <=> (S)-4-Amino-5-oxopentanoate + tRNA(Glu) + NADP+ (R04109, EC 1.2.1.70). Catalysed by glutamyl-tRNA reductase: hemA (Actkin_06072).
2. (S)-4-Amino-5-oxopentanoate <=> 5-Aminolevulinate. 5-Aminolevulinate <=> (S)-4-Amino-5-oxopentanoate (R02272, EC 5.4.3.8). Catalysed by glutamate-1-semialdehyde 2,1-aminomutase: hemL (Actkin_06060).
3. 5-Aminolevulinate <=> Porphobilinogen. 2 5-Aminolevulinate <=> Porphobilinogen + 2 H2O (R00036, EC 4.2.1.24). Catalysed by porphobilinogen synthase: hemB (Actkin_06069).
4. Porphobilinogen <=> Hydroxymethylbilane. 4 Porphobilinogen + H2O <=> Hydroxymethylbilane + 4 Ammonia (R00084, EC 2.5.1.61). Catalysed by hydroxymethylbilane synthase: hemC (Actkin_06071).
5. Hydroxymethylbilane <=> Uroporphyrinogen III. Hydroxymethylbilane <=> Uroporphyrinogen III + H2O (R03165, EC 4.2.1.75). Catalysed by uroporphyrinogen-III synthase: Actkin_00902; uroporphyrinogen III methyltransferase / synthase: cysG_2 (Actkin_06070).
6. Uroporphyrinogen III <=> Coproporphyrinogen III. Uroporphyrinogen III <=> Coproporphyrinogen III + 4 CO2 (R03197, EC 4.1.1.37). Catalysed by uroporphyrinogen decarboxylase: hemE (Actkin_01728).
7. Coproporphyrinogen III <=> Coproporphyrin III. Coproporphyrinogen III + 3 Oxygen <=> Coproporphyrin III + 3 Hydrogen peroxide (R04178, EC 1.3.3.15). Catalysed by protoporphyrinogen/coproporphyrinogen III oxidase: hemY_1 (Actkin_01729), hemY_2 (Actkin_05342).
8. Coproporphyrin III <=> Fe-coproporphyrin III. Fe-coproporphyrin III + 2 H+ <=> Coproporphyrin III + Fe2+ (R11329, EC 4.99.1.9). Catalysed by protoporphyrin/coproporphyrin ferrochelatase: hemH (Actkin_03971).
9. Fe-coproporphyrin III <=> Heme. Fe-coproporphyrin III + 2 Hydrogen peroxide <=> Heme + 2 CO2 + 4 H2O (R11522, EC 1.3.98.5). Catalysed by hydrogen peroxide-dependent heme synthase: Actkin_01730.

## Siroheme biosynthesis, glutamyl-tRNA => siroheme (module M00846, complete in this genome)
1. L-Glutamyl-tRNA(Glu) <=> (S)-4-Amino-5-oxopentanoate. Reaction R04109 (hemA), as in step 1 of module M00926.
2. (S)-4-Amino-5-oxopentanoate <=> 5-Aminolevulinate. Reaction R02272 (hemL), as in step 2 of module M00926.
3. 5-Aminolevulinate <=> Porphobilinogen. Reaction R00036 (hemB), as in step 3 of module M00926.
4. Porphobilinogen <=> Hydroxymethylbilane. Reaction R00084 (hemC), as in step 4 of module M00926.
5. Hydroxymethylbilane <=> Uroporphyrinogen III. Reaction R03165 (Actkin_00902, cysG_2), as in step 5 of module M00926.
6. Uroporphyrinogen III <=> Precorrin 2. 2 S-Adenosyl-L-methionine + Uroporphyrinogen III <=> 2 S-Adenosyl-L-homocysteine + Precorrin 2 (R03194, EC 2.1.1.107). Catalysed by uroporphyrin-III C-methyltransferase / precorrin-2 dehydrogenase / sirohydrochlorin ferrochelatase: cysG_1 (Actkin_04824); uroporphyrinogen III methyltransferase / synthase: cysG_2.
7. Precorrin 2 <=> Sirohydrochlorin. Precorrin 2 + NAD+ <=> Sirohydrochlorin + NADH + H+ (R03947, EC 1.3.1.76). Catalysed by uroporphyrin-III C-methyltransferase / precorrin-2 dehydrogenase / sirohydrochlorin ferrochelatase: cysG_1.
8. Sirohydrochlorin <=> Siroheme. Siroheme + 2 H+ <=> Fe2+ + Sirohydrochlorin (R02864, EC 4.99.1.4). Catalysed by uroporphyrin-III C-methyltransferase / precorrin-2 dehydrogenase / sirohydrochlorin ferrochelatase: cysG_1.

## UDP-MurNAc biosynthesis, Fru-6P => UDP-MurNAc (module M00995, complete in this genome)
1. D-Fructose 6-phosphate <=> D-Glucosamine 6-phosphate. L-Glutamine + D-Fructose 6-phosphate <=> L-Glutamate + D-Glucosamine 6-phosphate (R00768, EC 2.6.1.16). Catalysed by glutamine---fructose-6-phosphate transaminase (isomerizing): glmS_1 (Actkin_00437), glmS_3 (Actkin_03851), glmS_4 (Actkin_05879).
2. D-Glucosamine 6-phosphate <=> alpha-D-Glucosamine 1-phosphate. alpha-D-Glucosamine 1-phosphate <=> D-Glucosamine 6-phosphate (R02060, EC 5.4.2.10). Catalysed by phosphoglucosamine mutase: glmM (Actkin_05887).
3. alpha-D-Glucosamine 1-phosphate <=> N-Acetyl-alpha-D-glucosamine 1-phosphate. Acetyl-CoA + alpha-D-Glucosamine 1-phosphate <=> CoA + N-Acetyl-alpha-D-glucosamine 1-phosphate (R05332, EC 2.3.1.157). Catalysed by bifunctional UDP-N-acetylglucosamine pyrophosphorylase / glucosamine-1-phosphate N-acetyltransferase: glmU (Actkin_00659).
4. N-Acetyl-alpha-D-glucosamine 1-phosphate <=> UDP-N-acetyl-alpha-D-glucosamine. UTP + N-Acetyl-alpha-D-glucosamine 1-phosphate <=> Diphosphate + UDP-N-acetyl-alpha-D-glucosamine (R00416, EC 2.7.7.23). Catalysed by bifunctional UDP-N-acetylglucosamine pyrophosphorylase / glucosamine-1-phosphate N-acetyltransferase: glmU.
5. UDP-N-acetyl-alpha-D-glucosamine <=> UDP-N-acetyl-3-(1-carboxyvinyl)-D-glucosamine. Phosphoenolpyruvate + UDP-N-acetyl-alpha-D-glucosamine <=> UDP-N-acetyl-3-(1-carboxyvinyl)-D-glucosamine + Orthophosphate (R00660, EC 2.5.1.7). Catalysed by UDP-N-acetylglucosamine 1-carboxyvinyltransferase: murA (Actkin_05120).
6. UDP-N-acetyl-3-(1-carboxyvinyl)-D-glucosamine <=> UDP-N-acetylmuramate. UDP-N-acetylmuramate + NAD+ <=> UDP-N-acetyl-3-(1-carboxyvinyl)-D-glucosamine + NADH + H+ (R03191, EC 1.3.1.98). Catalysed by UDP-N-acetylmuramate dehydrogenase: murB (Actkin_06100). Alternatively: UDP-N-acetylmuramate + NADP+ <=> UDP-N-acetyl-3-(1-carboxyvinyl)-D-glucosamine + NADPH + H+ (R03192, EC 1.3.1.98). Catalysed by UDP-N-acetylmuramate dehydrogenase: murB.

## Threonine biosynthesis, aspartate => homoserine => threonine (module M00018, complete in this genome)
1. L-Aspartate <=> 4-Phospho-L-aspartate. Reaction R00480 (ask), as in step 1 of module M00016.
2. 4-Phospho-L-aspartate <=> L-Aspartate 4-semialdehyde. Reaction R02291 (asd), as in step 2 of module M00016.
3. L-Aspartate 4-semialdehyde <=> L-Homoserine. L-Homoserine + NAD+ <=> L-Aspartate 4-semialdehyde + NADH + H+ (R01773, EC 1.1.1.3). Catalysed by homoserine dehydrogenase: hom (Actkin_05157). Alternatively: L-Homoserine + NADP+ <=> L-Aspartate 4-semialdehyde + NADPH + H+ (R01775, EC 1.1.1.3). Catalysed by homoserine dehydrogenase: hom.
4. L-Homoserine <=> O-Phospho-L-homoserine. ATP + L-Homoserine <=> ADP + O-Phospho-L-homoserine (R01771, EC 2.7.1.39). Catalysed by homoserine kinase: thrB (Actkin_05155).
5. O-Phospho-L-homoserine <=> L-Threonine. O-Phospho-L-homoserine + H2O <=> L-Threonine + Orthophosphate (R01466, EC 4.2.3.1). Catalysed by threonine synthase: thrC_1 (Actkin_01397), thrC_2 (Actkin_05156).

## Lycopene biosynthesis, geranylgeranyl-PP => lycopene (module M00097, complete in this genome)
1. Geranylgeranyl diphosphate <=> Prephytoene diphosphate. 2 Geranylgeranyl diphosphate <=> Diphosphate + Prephytoene diphosphate (R02065, EC 2.5.1.32). Catalysed by 15-cis-phytoene synthase: crtM_1 (Actkin_01603), crtM_2 (Actkin_02219).
2. Prephytoene diphosphate <=> 15-cis-Phytoene. Prephytoene diphosphate <=> Diphosphate + 15-cis-Phytoene (R04218, EC 2.5.1.32). Catalysed by 15-cis-phytoene synthase: crtM_1, crtM_2.
3. 15-cis-Phytoene <=> 15,9'-dicis-Phytofluene. Reaction R09653. No gene is listed for this step.
4. 15,9'-dicis-Phytofluene <=> 9,15,9'-tricis-zeta-Carotene. Reaction R09654. No gene is listed for this step.
5. 9,15,9'-tricis-zeta-Carotene <=> 9,9'-dicis-zeta-Carotene. Reaction R09655. No gene is listed for this step.
6. 9,9'-dicis-zeta-Carotene <=> 7,9,9'-tricis-Neurosporene. Reaction R09656. No gene is listed for this step.
7. 7,9,9'-tricis-Neurosporene <=> 7,9,7',9'-tetracis-Lycopene. Reaction R09658. No gene is listed for this step.
8. 7,9,7',9'-tetracis-Lycopene <=> Lycopene. Reaction R07512. No gene is listed for this step.
9. From the product of step 2: 15-cis-Phytoene <=> all-trans-Phytofluene. 15-cis-Phytoene + Acceptor <=> all-trans-Phytofluene + Reduced acceptor (R09692, EC 1.3.99.28, 1.3.99.29, 1.3.99.31). Catalysed by phytoene desaturase: carA2_1 (Actkin_01605), carA2_2 (Actkin_02218).
10. all-trans-Phytofluene <=> all-trans-zeta-Carotene. all-trans-Phytofluene + Acceptor <=> all-trans-zeta-Carotene + Reduced acceptor (R04787, EC 1.3.99.28, 1.3.99.29, 1.3.99.31). Catalysed by phytoene desaturase: carA2_1, carA2_2.
11. all-trans-zeta-Carotene <=> all-trans-Neurosporene. all-trans-zeta-Carotene + Reduced acceptor + Oxygen <=> all-trans-Neurosporene + 2 H2O + Acceptor (R04798, EC 1.3.99.26, 1.3.99.28, 1.3.99.31). Catalysed by phytoene desaturase: carA2_1, carA2_2.
12. all-trans-Neurosporene <=> Lycopene. all-trans-Neurosporene + Reduced acceptor + Oxygen <=> Lycopene + Acceptor + 2 H2O (R04800, EC 1.3.99.26, 1.3.99.31). Catalysed by phytoene desaturase: carA2_1, carA2_2.

## Ornithine-ammonia cycle (module M00978, complete in this genome)
1. Ammonia <=> L-Glutamine. ATP + L-Glutamate + Ammonia <=> ADP + Orthophosphate + L-Glutamine (R00253, EC 6.3.1.2). Catalysed by glutamine synthetase: glnA_1 (Actkin_00958), glnA1 (Actkin_00969), glnA_2 (Actkin_01098), puuA (Actkin_01800).
2. L-Glutamine <=> Carbamoyl phosphate. 2 ATP + L-Glutamine + HCO3- + H2O <=> 2 ADP + Orthophosphate + L-Glutamate + Carbamoyl phosphate (R00575, EC 6.3.5.5). Catalysed by carbamoyl-phosphate synthase large subunit: carB_1 (Actkin_02026); carbamoyl-phosphate synthase small subunit: carA (Actkin_02025).
3. Carbamoyl phosphate <=> L-Citrulline. Carbamoyl phosphate + L-Ornithine <=> Orthophosphate + L-Citrulline (R01398, EC 2.1.3.3). Catalysed by ornithine carbamoyltransferase: argF (Actkin_02046).
4. L-Citrulline <=> N-(L-Arginino)succinate. ATP + L-Citrulline + L-Aspartate <=> AMP + Diphosphate + N-(L-Arginino)succinate (R01954, EC 6.3.4.5). Catalysed by argininosuccinate synthase: argG_1 (Actkin_02048), argG_2 (Actkin_04775).
5. N-(L-Arginino)succinate <=> L-Arginine. N-(L-Arginino)succinate <=> Fumarate + L-Arginine (R01086, EC 4.3.2.1). Catalysed by argininosuccinate lyase: argH (Actkin_02049).
6. L-Arginine <=> CO2 + Ammonia. L-Arginine + 2 H2O <=> L-Ornithine + CO2 + 2 Ammonia (R13308, EC 3.5.3.27). Catalysed by arginine dihydrolase: Actkin_01202, Actkin_05999.

## Ornithine biosynthesis, glutamate => ornithine (module M00028, complete in this genome)
1. L-Glutamate <=> N-Acetyl-L-glutamate. Acetyl-CoA + L-Glutamate <=> CoA + N-Acetyl-L-glutamate (R00259, EC 2.3.1.1). Catalysed by amino-acid N-acetyltransferase: argA_1 (Actkin_04740), argA_2 (Actkin_04771); glutamate N-acetyltransferase / amino-acid N-acetyltransferase: argJ (Actkin_02043); N-acetylglutamate synthase: Actkin_00790.
2. N-Acetyl-L-glutamate <=> N-Acetyl-L-glutamate 5-phosphate. ATP + N-Acetyl-L-glutamate <=> ADP + N-Acetyl-L-glutamate 5-phosphate (R02649, EC 2.7.2.8). Catalysed by acetylglutamate kinase: argB (Actkin_02044).
3. N-Acetyl-L-glutamate 5-phosphate <=> N-Acetyl-L-glutamate 5-semialdehyde. N-Acetyl-L-glutamate 5-semialdehyde + Orthophosphate + NADP+ <=> N-Acetyl-L-glutamate 5-phosphate + NADPH + H+ (R03443, EC 1.2.1.38). Catalysed by N-acetyl-gamma-glutamyl-phosphate reductase: argC (Actkin_02042).
4. N-Acetyl-L-glutamate 5-semialdehyde <=> N-Acetylornithine. N-Acetylornithine + 2-Oxoglutarate <=> N-Acetyl-L-glutamate 5-semialdehyde + L-Glutamate (R02283, EC 2.6.1.11). Catalysed by acetylornithine/N-succinyldiaminopimelate aminotransferase: argD_1.
5. N-Acetylornithine <=> L-Ornithine. N-Acetylornithine + L-Glutamate <=> L-Ornithine + N-Acetyl-L-glutamate (R02282, EC 2.3.1.35). Catalysed by glutamate N-acetyltransferase / amino-acid N-acetyltransferase: argJ.

## Guanine ribonucleotide biosynthesis, IMP => GDP,GTP (module M00050, complete in this genome)
1. IMP <=> Xanthosine 5'-phosphate. IMP + NAD+ + H2O <=> Xanthosine 5'-phosphate + NADH + H+ (R01130, EC 1.1.1.205). Catalysed by IMP dehydrogenase: Actkin_05853, guaB_3 (Actkin_05854).
2. Xanthosine 5'-phosphate <=> GMP. ATP + Xanthosine 5'-phosphate + Ammonia <=> AMP + Diphosphate + GMP (R01230, EC 6.3.5.2). Catalysed by GMP synthase (glutamine-hydrolysing): guaA_2 (Actkin_05844). Alternatively: ATP + Xanthosine 5'-phosphate + L-Glutamine + H2O <=> AMP + Diphosphate + GMP + L-Glutamate (R01231, EC 6.3.5.2). Catalysed by GMP synthase (glutamine-hydrolysing): guaA_2.
3. GMP <=> GDP. ATP + GMP <=> ADP + GDP (R00332, EC 2.7.4.8). Catalysed by guanylate kinase: gmk (Actkin_02029).
4. GDP <=> GTP. ATP + GDP <=> ADP + GTP (R00330, EC 2.7.4.6). Catalysed by nucleoside-diphosphate kinase: ndkA (Actkin_01372).

## Pyrimidine ribonucleotide biosynthesis, UMP => UDP/UTP,CDP/CTP (module M00052, complete in this genome)
1. UMP <=> UDP. ATP + UMP <=> ADP + UDP (R00158, EC 2.7.4.22). Catalysed by uridylate kinase: pyrH (Actkin_04859).
2. UDP <=> UTP. ATP + UDP <=> ADP + UTP (R00156, EC 2.7.4.6). Catalysed by nucleoside-diphosphate kinase: ndkA.
3. UTP <=> CTP. ATP + UTP + Ammonia <=> ADP + Orthophosphate + CTP (R00571, EC 6.3.4.2). Catalysed by CTP synthase: pyrG (Actkin_02065). Alternatively: ATP + UTP + L-Glutamine + H2O <=> ADP + Orthophosphate + CTP + L-Glutamate (R00573, EC 6.3.4.2). Catalysed by CTP synthase: pyrG.
4. CTP <=> CDP. ATP + CDP <=> ADP + CTP (R00570, EC 2.7.4.6). Catalysed by nucleoside-diphosphate kinase: ndkA.

## Ectoine biosynthesis, aspartate => ectoine (module M00033, complete in this genome)
1. L-Aspartate <=> 4-Phospho-L-aspartate. Reaction R00480 (ask), as in step 1 of module M00016.
2. 4-Phospho-L-aspartate <=> L-Aspartate 4-semialdehyde. Reaction R02291 (asd), as in step 2 of module M00016.
3. L-Aspartate 4-semialdehyde <=> L-2,4-Diaminobutanoate. L-Glutamate + L-Aspartate 4-semialdehyde <=> 2-Oxoglutarate + L-2,4-Diaminobutanoate (R06977, EC 2.6.1.76). Catalysed by diaminobutyrate-2-oxoglutarate transaminase: ectB (Actkin_00429).
4. L-2,4-Diaminobutanoate <=> N(gamma)-Acetyldiaminobutyrate. L-2,4-Diaminobutanoate + Acetyl-CoA <=> N(gamma)-Acetyldiaminobutyrate + CoA (R06978, EC 2.3.1.178). Catalysed by L-2,4-diaminobutyric acid acetyltransferase: ectA_1 (Actkin_00428), ectA_2 (Actkin_03236).
5. N(gamma)-Acetyldiaminobutyrate <=> Ectoine. N(gamma)-Acetyldiaminobutyrate <=> H2O + Ectoine (R06979, EC 4.2.1.108). Catalysed by L-ectoine synthase: ectC_1 (Actkin_00430), ectC_2 (Actkin_03250).

## NAD biosynthesis, aspartate => quinolinate => NAD (module M00115, complete in this genome)
1. L-Aspartate <=> Iminoaspartate. L-Aspartate + Oxygen <=> Iminoaspartate + Hydrogen peroxide (R00481, EC 1.4.3.16). Catalysed by L-aspartate oxidase: nadB (Actkin_04653).
2. Iminoaspartate <=> Quinolinate. Quinolinate + 2 H2O + Orthophosphate <=> Iminoaspartate + Glycerone phosphate (R04292, EC 2.5.1.72). Catalysed by quinolinate synthase: nadA (Actkin_04654).
3. Quinolinate <=> Nicotinate D-ribonucleotide. Nicotinate D-ribonucleotide + Diphosphate + CO2 <=> Quinolinate + 5-Phospho-alpha-D-ribose 1-diphosphate (R03348, EC 2.4.2.19). Catalysed by nicotinate-nucleotide pyrophosphorylase (carboxylating): nadC (Actkin_04652).
4. Nicotinate D-ribonucleotide <=> Deamino-NAD+. ATP + Nicotinate D-ribonucleotide <=> Diphosphate + Deamino-NAD+ (R03005, EC 2.7.7.1, 2.7.7.18). Catalysed by nicotinate-nucleotide adenylyltransferase: nadD (Actkin_01390); HTH-type transcriptional regulator, transcriptional repressor of NAD biosynthesis genes: nadR (Actkin_01988).
5. Deamino-NAD+ <=> NAD+. ATP + Deamino-NAD+ + L-Glutamine + H2O <=> AMP + Diphosphate + NAD+ + L-Glutamate (R00257, EC 6.3.5.1). Catalysed by NAD+ synthase (glutamine-hydrolysing): nadE (Actkin_00951).

## Coenzyme A biosynthesis, pantothenate => CoA (module M00120, complete in this genome)
1. Pantothenate <=> D-4'-Phosphopantothenate. ATP + Pantothenate <=> ADP + D-4'-Phosphopantothenate (R03018, EC 2.7.1.33). Catalysed by type I pantothenate kinase: coaA (Actkin_00123); type III pantothenate kinase: coaX (Actkin_00346).
2. D-4'-Phosphopantothenate <=> (R)-4'-Phosphopantothenoyl-L-cysteine. CTP + D-4'-Phosphopantothenate + L-Cysteine <=> CMP + Diphosphate + (R)-4'-Phosphopantothenoyl-L-cysteine (R04231, EC 6.3.2.5). Catalysed by phosphopantothenoylcysteine decarboxylase / phosphopantothenate---cysteine ligase: coaBC (Actkin_02031).
3. (R)-4'-Phosphopantothenoyl-L-cysteine <=> Pantetheine 4'-phosphate. (R)-4'-Phosphopantothenoyl-L-cysteine <=> Pantetheine 4'-phosphate + CO2 (R03269, EC 4.1.1.36). Catalysed by phosphopantothenoylcysteine decarboxylase / phosphopantothenate---cysteine ligase: coaBC.
4. Pantetheine 4'-phosphate <=> Dephospho-CoA. ATP + Pantetheine 4'-phosphate <=> Diphosphate + Dephospho-CoA (R03035, EC 2.7.7.3). Catalysed by pantetheine-phosphate adenylyltransferase: coaD (Actkin_04923).
5. Dephospho-CoA <=> CoA. ATP + Dephospho-CoA <=> ADP + CoA (R00130, EC 2.7.1.24). Catalysed by dephospho-CoA kinase: coaE (Actkin_04066).

## Biotin biosynthesis, pimeloyl-ACP/CoA => biotin (module M00123, complete in this genome)
1. Pimeloyl-[acyl-carrier protein] <=> 8-Amino-7-oxononanoate. Pimeloyl-[acyl-carrier protein] + L-Alanine <=> 8-Amino-7-oxononanoate + Acyl-carrier protein + CO2 (R10124, EC 2.3.1.47). Catalysed by 8-amino-7-oxononanoate synthase: bioF1 (Actkin_04832).
2. New starting compound: Pimeloyl-CoA <=> 8-Amino-7-oxononanoate. Pimeloyl-CoA + L-Alanine <=> 8-Amino-7-oxononanoate + CoA + CO2 (R03210, EC 2.3.1.47). Catalysed by 8-amino-7-oxononanoate synthase: bioF1.
3. 8-Amino-7-oxononanoate <=> 7,8-Diaminononanoate. S-Adenosyl-L-methionine + 8-Amino-7-oxononanoate <=> S-Adenosyl-4-methylthio-2-oxobutanoate + 7,8-Diaminononanoate (R03231, EC 2.6.1.62). Catalysed by adenosylmethionine---8-amino-7-oxononanoate aminotransferase: bioA (Actkin_04662).
4. 7,8-Diaminononanoate <=> Dethiobiotin. ATP + 7,8-Diaminononanoate + CO2 <=> ADP + Orthophosphate + Dethiobiotin (R03182, EC 6.3.3.3). Catalysed by dethiobiotin synthetase: bioD (Actkin_04660).
5. Dethiobiotin <=> Biotin. Dethiobiotin + Sulfur donor + 2 S-Adenosyl-L-methionine + 2 e- + 2 H+ <=> Biotin + 2 L-Methionine + 2 5'-Deoxyadenosine (R01078, EC 2.8.1.6). Catalysed by biotin synthase: bioB (Actkin_04659).

## Galactofuranan biosynthesis, decaprenyl phosphate + UDP-GlcNAc (+ dTDP-Rha/UDP-Galf) => GL-5 (module M00888, complete in this genome)
1. Decaprenol phosphate + UDP-N-acetyl-D-glucosamine <=> GlcNAc-pyrophosphoryldecaprenol. UDP-N-acetyl-D-glucosamine + Decaprenol phosphate <=> UMP + GlcNAc-pyrophosphoryldecaprenol (R12075, EC 2.7.8.35). Catalysed by UDP-GlcNAc:undecaprenyl-phosphate/decaprenyl-phosphate GlcNAc-1-phosphate transferase: wecA (Actkin_05143).
2. GlcNAc-pyrophosphoryldecaprenol + dTDP-L-rhamnose <=> Rhamnosyl-N-acetyl-glucosaminyl-decaprenyl diphosphate. dTDP-L-rhamnose + GlcNAc-pyrophosphoryldecaprenol <=> dTDP + Rhamnosyl-N-acetyl-glucosaminyl-decaprenyl diphosphate (R12077, EC 2.4.1.289). Catalysed by N-acetylglucosaminyl-diphospho-decaprenol L-rhamnosyltransferase: wbbL_3 (Actkin_05527).
3. Rhamnosyl-N-acetyl-glucosaminyl-decaprenyl diphosphate + UDP-alpha-D-galactofuranose <=> Glycolipid 3. UDP-alpha-D-galactofuranose + Rhamnosyl-N-acetyl-glucosaminyl-decaprenyl diphosphate <=> UDP + Glycolipid 3 (R12078, EC 2.4.1.287). Catalysed by rhamnopyranosyl-N-acetylglucosaminyl-diphospho-decaprenol beta-1,3/1,4-galactofuranosyltransferase: glfT1 (Actkin_00167).
4. Glycolipid 3 <=> Glycolipid 4. UDP-alpha-D-galactofuranose + Glycolipid 3 <=> UDP + Glycolipid 4 (R12079, EC 2.4.1.287). Catalysed by rhamnopyranosyl-N-acetylglucosaminyl-diphospho-decaprenol beta-1,3/1,4-galactofuranosyltransferase: glfT1.
5. Glycolipid 4 <=> Glycolipid 5. UDP-alpha-D-galactofuranose + Glycolipid 4 <=> UDP + Glycolipid 5 (R12080, EC 2.4.1.288). Catalysed by galactofuranosylgalactofuranosylrhamnosyl-N-acetylglucosaminyl-diphospho-decaprenol beta-1,5/1,6-galactofuranosyltransferase: glfT2_1 (Actkin_00153), glfT2_2 (Actkin_00154).

## GABA (gamma-Aminobutyrate) shunt (module M00027, complete in this genome)
1. L-Glutamate <=> 4-Aminobutanoate. L-Glutamate <=> 4-Aminobutanoate + CO2 (R00261, EC 4.1.1.15). Catalysed by glutamate decarboxylase: gadB (Actkin_03569).
2. 4-Aminobutanoate <=> Succinate semialdehyde. 4-Aminobutanoate + 2-Oxoglutarate <=> Succinate semialdehyde + L-Glutamate (R01648, EC 2.6.1.19). Catalysed by 4-aminobutyrate aminotransferase: argD_2 (Actkin_05296).
3. Succinate semialdehyde <=> Succinate. Succinate semialdehyde + NAD+ + H2O <=> Succinate + NADH + H+ (R00713, EC 1.2.1.16). Catalysed by succinate-semialdehyde dehydrogenase / glutarate-semialdehyde dehydrogenase: gabD2 (Actkin_04604). Alternatively: Succinate semialdehyde + NADP+ + H2O <=> Succinate + NADPH + H+ (R00714, EC 1.2.1.16, 1.2.1.79). Catalysed by succinate-semialdehyde dehydrogenase / glutarate-semialdehyde dehydrogenase: gabD2.

## Adenine ribonucleotide biosynthesis, IMP => ADP,ATP (module M00049, complete in this genome)
1. IMP <=> N6-(1,2-Dicarboxyethyl)-AMP. GTP + IMP + L-Aspartate <=> GDP + Orthophosphate + N6-(1,2-Dicarboxyethyl)-AMP (R01135, EC 6.3.4.4). Catalysed by adenylosuccinate synthase: purA (Actkin_06372).
2. N6-(1,2-Dicarboxyethyl)-AMP <=> AMP. N6-(1,2-Dicarboxyethyl)-AMP <=> Fumarate + AMP (R01083, EC 4.3.2.2). Catalysed by adenylosuccinate lyase: purB.
3. AMP <=> ADP. ATP + AMP <=> 2 ADP (R00127, EC 2.7.4.3). Catalysed by adenylate kinase: adk (Actkin_05914).
4. ADP <=> ATP. ATP + NDP <=> ADP + Nucleoside triphosphate (R00331, EC 2.7.4.6). Catalysed by nucleoside-diphosphate kinase: ndkA.

## Entner-Doudoroff pathway, glucose-6P => glyceraldehyde-3P + pyruvate (module M00008, complete in this genome)
1. beta-D-Glucose 6-phosphate <=> D-Glucono-1,5-lactone 6-phosphate. Reaction R02736 (zwf), as in step 1 of module M00004.
2. D-Glucono-1,5-lactone 6-phosphate <=> 6-Phospho-D-gluconate. Reaction R02035 (pgl_2, pgl_1), as in step 2 of module M00004.
3. 6-Phospho-D-gluconate <=> 2-Dehydro-3-deoxy-6-phospho-D-gluconate. 6-Phospho-D-gluconate <=> 2-Dehydro-3-deoxy-6-phospho-D-gluconate + H2O (R02036, EC 4.2.1.12). Catalysed by phosphogluconate dehydratase: edd (Actkin_01109).
4. 2-Dehydro-3-deoxy-6-phospho-D-gluconate <=> D-Glyceraldehyde 3-phosphate + Pyruvate (R05605, EC 4.1.2.14). Catalysed by 2-dehydro-3-deoxyphosphogluconate aldolase / (4S)-4-hydroxy-2-oxoglutarate aldolase: eda (Actkin_01108).

## Glycine cleavage system (module M00621, complete in this genome)
1. Glycine + Lipoylprotein <=> [Protein]-S8-aminomethyldihydrolipoyllysine + CO2 (R03425, EC 1.4.4.2). Catalysed by glycine cleavage system P protein (glycine dehydrogenase): gcvP (Actkin_04044).
2. [Protein]-S8-aminomethyldihydrolipoyllysine + Tetrahydrofolate <=> Dihydrolipoylprotein + 5,10-Methylenetetrahydrofolate + Ammonia (R04125, EC 2.1.2.10). Catalysed by glycine cleavage system T protein (aminomethyltransferase): gcvT_2 (Actkin_04520).
3. Dihydrolipoylprotein <=> Lipoylprotein. Dihydrolipoylprotein + NAD+ <=> Lipoylprotein + NADH + H+ (R03815, EC 1.8.1.4). Catalysed by dihydrolipoyl dehydrogenase: pdhD, lpdC.
4. From the substrate of step 2: Glycine + Tetrahydrofolate <=> Ammonia + 5,10-Methylenetetrahydrofolate. Glycine + Tetrahydrofolate + NAD+ <=> 5,10-Methylenetetrahydrofolate + Ammonia + CO2 + NADH + H+ (R01221, EC 1.4.1.27). Catalysed by glycine cleavage system P protein (glycine dehydrogenase): gcvP; dihydrolipoyl dehydrogenase: pdhD, lpdC; glycine cleavage system T protein (aminomethyltransferase): gcvT_2; glycine cleavage system H protein: gcvH (Actkin_04519).

## Galactose degradation, Leloir pathway, galactose => alpha-D-glucose-1P (module M00632, complete in this genome)
1. D-Galactose <=> alpha-D-Galactose (R10619, EC 5.1.3.3). Catalysed by aldose 1-epimerase: galM (Actkin_00523).
2. alpha-D-Galactose <=> alpha-D-Galactose 1-phosphate. ATP + alpha-D-Galactose <=> ADP + alpha-D-Galactose 1-phosphate (R01092, EC 2.7.1.6). Catalysed by galactokinase: galK (Actkin_01660).
